One subsystem of workspaceFinalTests12thSep (franciscozorrilla/Chalmers-iGEM2018), a genome-scale metabolic model of an organism or community that the file does not name: 82 reactions.

reaction | equation | compartment | EC | gene rule | PMID
HMR_1581 | cholesterol + H+ + NADPH + O2 → 7alpha-hydroxycholesterol + H2O + NADP+ | system | 1.14.13.17 | - | -
HMR_1584 | 7alpha-hydroxycholesterol + NAD+ → 7alpha-hydroxycholest-4-en-3-one + H+ + NADH | system | 1.1.1.181 | - | -
HMR_1590 | 7alpha-hydroxycholest-4-en-3-one + H+ + NADH + O2 → 7alpha,12alpha-dihydroxycholest-4-en-3-one + H2O + NAD+ | system | 1.14.13.95 | - | -
HMR_1595 | 7alpha,12alpha-dihydroxycholest-4-en-3-one + H+ + NADPH → 7alpha,12alpha-dihydroxy-5beta-cholestan-3-one + NADP+ | system | 1.3.1.3, 1.3.99.6 | - | -
HMR_1599 | 7alpha,12alpha-dihydroxy-5beta-cholestan-3-one + H+ + NADPH → 5beta-cholestan-3alpha,7alpha,12alpha-triol + NADP+ | system | 1.1.1.50, 1.1.1.213 | - | -
HMR_1604 | 5beta-cholestan-3alpha,7alpha,12alpha-triol + H+ + NADPH + O2 → 5beta-cholestane-3alpha,7alpha,12alpha,26-tetrol + H2O + NADP+ | system | 1.14.13.15 | - | -
HMR_1608 | 5beta-cholestane-3alpha,7alpha,12alpha,26-tetrol + NAD+ → 3alpha,7alpha,12alpha-trihydroxy-5beta-cholestan-26-al + H+ + NADH | system | 1.14.13.15 | - | -
HMR_1611 | 3alpha,7alpha,12alpha-trihydroxy-5beta-cholestan-26-al + H2O + NAD+ → 3alpha,7alpha,12alpha-trihydroxy-5beta-cholestanate + H+ + NADH | system | 1.14.13.15 | - | -
HMR_1624 | 3alpha,7alpha,12alpha-trihydroxy-5beta-cholestanate + ATP + CoA → 25(R)THCA-CoA + AMP + PPi | system | 6.2.1.7 | - | -
HMR_1632 | 25(R)THCA-CoA → 25(S)THCA-CoA | system | 5.1.99.4 | - | -
Acyl Coenzyme A Oxidase | 25(S)THCA-CoA + O2 → 3alpha,7alpha,12alpha-trihydroxy-5beta-cholest-24-enoyl-CoA + H2O2 | system | 1.3.3.6 | - | -
HMR_1638 | 25(S)THCA-CoA + FADH2 + O2 → 3alpha,7alpha,12alpha-trihydroxy-5beta-cholest-24-enoyl-CoA + FAD + 2 H2O | system | 1.3.3.6 | - | -
HMR_1614 | 3alpha,7alpha,12alpha-trihydroxy-5beta-cholestan-26-al + H+ + NADPH + O2 → 3alpha,7alpha,12alpha-trihydroxy-5beta-cholestanate + H2O + NADP+ | system | 1.14.13.15 | - | -
HMR_1810 | 5beta-cholestan-3alpha,7alpha,12alpha-triol + H+ + NADPH + O2 → 5beta-cholestane-3alpha,7alpha,12alpha,25-tetrol + H2O + NADP+ | system | 1.14.13.67 | - | -
HMR_1811 | 5beta-cholestane-3alpha,7alpha,12alpha,25-tetrol + H+ + NADPH + O2 → 5beta-cholestane-3alpha,7alpha,12alpha,24s,25-pentol + H2O + NADP+ | system | 1.14.13.15 | - | -
HMR_1813 | 5beta-cholestane-3alpha,7alpha,12alpha,24s,25-pentol + NAD+ → 3alpha,7alpha,12alpha,25-tetrahydroxy-5beta-cholestane-24-one + H+ + NADH | system | 1.1.1.- | - | -
HMR_1815 | 5beta-cholestane-3alpha,7alpha,12alpha,25-tetrol + H+ + NADPH + O2 → 5beta-cholestane-3alpha,7alpha,12alpha,23,25-pentol + H2O + NADP+ | system | 1.14.13.67 | - | -
HMR_1817 | 5beta-cholestane-3alpha,7alpha,12alpha,25-tetrol + H+ + NADPH + O2 → 5beta-cholestane-3alpha,7alpha,12alpha,24r,25-pentol + H2O + NADP+ | system | 1.14.13.67 | - | -
HMR_1819 | 5beta-cholestane-3alpha,7alpha,12alpha,25-tetrol + H+ + NADPH + O2 → 5beta-cholestane-3alpha,7alpha,12alpha,25,27-pentol + H2O + NADP+ | system | 1.14.13.67 | - | -
HMR_1673 | 7alpha-hydroxycholest-4-en-3-one + H+ + NADPH → 7alpha-hydroxy-5beta-cholestan-3-one + NADP+ | system | 1.3.1.3 | - | -
HMR_1676 | 7alpha-hydroxy-5beta-cholestan-3-one + H+ + NADPH → 5beta-cholestane-3alpha,7alpha-diol + NADP+ | system | 1.1.1.213, 1.1.1.50 | - | -
Cholestanetriol 26-Monooxygenase | 5beta-cholestane-3alpha,7alpha-diol + H+ + NADPH + O2 → 5beta-cholestane-3alpha,7alpha,26-triol + H2O + NADP+ | system | 1.14.13.15 | - | -
HMR_1684 | 5beta-cholestane-3alpha,7alpha,26-triol + NAD+ → 3alpha,7alpha-dihydroxy-5beta-cholestan-26-al + H+ + NADH | system | 1.1.1.1, 1.14.13.15 | - | -
HMR_1692 | 3alpha,7alpha-dihydroxy-5beta-cholestan-26-al + H2O + NAD+ → 3alpha,7alpha-dihydroxy-5beta-cholestanate + H+ + NADH | system | 1.2.1.3 | - | -
HMR_1697 | 3alpha,7alpha-dihydroxy-5beta-cholestanate + ATP + CoA → 25(R)DHCA-CoA + AMP + PPi | system | 6.2.1.28, 6.2.1.7 | - | -
HMR_1703 | 25(R)DHCA-CoA ⇌ 25(S)DHCA-CoA | system | 5.1.99.4 | - | -
HMR_1704 | 25(S)DHCA-CoA + O2 → 3alpha,7alpha-dihydroxy-5beta-cholest-24-enoyl-CoA + H2O2 | system | 1.17.99.3 | - | -
3Alpha, 7Alpha, 12Alpha-Trihydroxy-5Beta-Cholest-24-Enoyl Coenzyme A Hydratase | 3alpha,7alpha-dihydroxy-5beta-cholest-24-enoyl-CoA + H2O → (24R,25R)3alpha,7alpha,24-trihydroxy-5beta-cholestanoyl-CoA | system | 4.2.1.107 | - | -
HMR_1708 | (24R,25R)3alpha,7alpha,24-trihydroxy-5beta-cholestanoyl-CoA + NAD+ → 3alpha,7alpha-dihydroxy-24-oxo-5beta-cholestanoyl coa + H+ + NADH | system | 4.2.1.107 | - | -
HMR_1710 | 3alpha,7alpha-dihydroxy-24-oxo-5beta-cholestanoyl coa + CoA → chenodeoxycholoyl-CoA + propanoyl-CoA | system | 2.3.1.176, 2.3.1.154 | - | -
HMR_1718 | chenodeoxycholoyl-CoA + H2O → chenodiol + CoA | system | 3.1.2.2 | - | -
HMR_1726 | ATP + chenodiol + CoA → AMP + chenodeoxycholoyl-CoA + PPi | system | 6.2.1.7 | - | -
HMR_1729 | chenodiol + H+ + PAPS → PAP + sulfochenodeoxycholate | system | 2.8.2.14 | - | -
HMR_1730 | H2O + sulfochenodeoxycholate → chenodiol + H+ + sulfate | system | 3.1.6.2 | - | -
HMR_1693 | 3alpha,7alpha-dihydroxy-5beta-cholestan-26-al + H+ + NADPH + O2 → 3alpha,7alpha-dihydroxy-5beta-cholestanate + H2O + NADP+ | system | 1.14.13.15 | - | -
HMR_1687 | 5beta-cholestane-3alpha,7alpha-diol + H+ + NADPH + O2 → 5beta-cholestane-3alpha,7alpha,27-triol + H2O + NADP+ | system | 1.14.13.15 | - | -
HMR_1689 | 5beta-cholestane-3alpha,7alpha,27-triol + NAD+ → 3alpha,7alpha-dihydroxy-5beta-cholestan-27-al + H+ + NADH | system | 1.14.13.15 | - | -
HMR_1691 | 3alpha,7alpha-dihydroxy-5beta-cholestan-27-al + H+ + NADPH + O2 → 3alpha,7alpha-dihydroxy-5beta-cholestanate + H2O + NADP+ | system | 1.14.13.15 | - | -
HMR_1652 | 3alpha,7alpha,12alpha-trihydroxy-5beta-24-oxocholestanoyl-CoA + CoA → choloyl-CoA + propanoyl-CoA | system | 2.3.1.16, 2.3.1.176 | - | -
HMR_1660 | choloyl-CoA + H2O → cholate + CoA | system | 3.1.2.27 | - | -
HMR_1831 | cholate + H2O + NADP+ → 3alpha,12alpha-dihydroxy-5beta-cholanate + H+ + NADPH + O2 | system | 1.14.13.17 | - | -
HMR_1832 | 3alpha,12alpha-dihydroxy-5beta-cholanate + ATP + CoA → AMP + deoxycholoyl-CoA + PPi | system | 6.2.1.7 | - | -
Glycodeoxycholate Amidohydrolase | 3alpha,12alpha-dihydroxy-5beta-cholanate + glycine ⇌ glycodeoxycholate + H2O | system | 3.5.1.24 | - | -
HMR_1659 | ATP + H2O → ADP + Pi | system | 3.6.3.9 | - | -
Cholesterol 24-Hydroxylase | cholesterol + H+ + NADPH + O2 → 24-hydroxycholesterol + H2O + NADP+ | system | 1.14.13.98 | - | -
24-Hydroxycholesterol 7Alpha-Hydroxylase | 24-hydroxycholesterol + H+ + NADPH + O2 → cholest-5-ene-3beta,7alpha,24(S)-triol + H2O + NADP+ | system | 1.14.13.99 | - | -
Cholest-5-Ene-3Beta, 7Alpha-Diol 3Beta-Dehydrogenase | cholest-5-ene-3beta,7alpha,24(S)-triol + NAD+ → 4-cholesten-7alpha,24(S)-diol-3-one + H+ + NADH | system | 1.1.1.181 | - | -
7Alpha-Hydroxycholest-4-En-3-One 12Alpha-Hydroxylase | 4-cholesten-7alpha,24(S)-diol-3-one + H+ + NADPH + O2 → 4-cholesten-7alpha,12alpha,24(S)-triol-3-one + H2O + NADP+ | system | 1.14.13.95 | - | -
Delta4-3-Oxosteroid 5Beta-Reductase | 4-cholesten-7alpha,12alpha,24(S)-triol-3-one + H+ + NADPH → 5beta-cholestan-7alpha,12alpha,24(S)-triol-3-one + NADP+ | system | 1.3.1.3 | - | -
3Alpha-Hydroxysteroid 3-Dehydrogenase (Si-Specific) | 5beta-cholestan-7alpha,12alpha,24(S)-triol-3-one + H+ + NADPH → 5beta-cholestan-3alpha,7alpha,12alpha,24(S)-tetrol + NADP+ | system | 1.1.1.50 | - | -
Cholestanetriol 26-Monooxygenase | 5beta-cholestan-3alpha,7alpha,12alpha,24(S)-tetrol + H+ + NADPH + O2 → 5beta-cholestan-3alpha,7alpha,12alpha,24(S),27-pentol + H2O + NADP+ | system | 1.14.13.15 | - | -
Cholestanetriol 26-Monooxygenase | 5beta-cholestan-3alpha,7alpha,12alpha,24(S),27-pentol + NADPH + O2 → 3alpha,7alpha,12alpha,24(S)-tetrahydroxy-5beta-cholestan-27-al + H+ + H2O + NADP+ | system | 1.14.13.15 | - | -
Cholestanetriol 26-Monooxygenase | 3alpha,7alpha,12alpha,24(S)-tetrahydroxy-5beta-cholestan-27-al + 3 H+ + NADPH + O2 → H2O + NADP+ + tetraHCA | system | 1.14.13.15 | - | -
Cholate Coenzyme A Ligase | ATP + CoA + tetraHCA → 25(R)TetraHCA-CoA + AMP + H2O + PPi | system | 6.2.1.7 | - | -
Alpha-Methylacyl Coenzyme A Racemase | 25(R)TetraHCA-CoA → (24R,25R)3alpha,7alpha,12alpha,24-tetrahydroxy-5beta-cholestanoyl-CoA | system | 5.1.99.4 | - | -
Delta4-3-Oxosteroid 5Beta-Reductase | 4-cholesten-7alpha,24(S)-diol-3-one + H+ + NADPH → 5beta-cholestan-7alpha,24(S)-diol-3-one + NADP+ | system | 1.3.1.3 | - | -
3Alpha-Hydroxysteroid 3-Dehydrogenase (Si-Specific) | 5beta-cholestan-7alpha,24(S)-diol-3-one + H+ + NADPH → 5beta-cholestan-3alpha,7alpha,24(S)-triol + NADP+ | system | 1.1.1.50 | - | -
Cholestanetriol 26-Monooxygenase | 5beta-cholestan-3alpha,7alpha,24(S)-triol + H+ + NADPH + O2 → 5beta-cholestan-3alpha,7alpha,24(S),27-tetrol + H2O + NADP+ | system | 1.14.13.15 | - | -
Cholestanetriol 26-Monooxygenase | 5beta-cholestan-3alpha,7alpha,24(S),27-tetrol + NADPH + O2 → 3alpha,7alpha,24(S)-trihydroxy-5beta-cholestan-27-al + H+ + H2O + NADP+ | system | 1.14.13.15 | - | -
Cholestanetriol 26-Monooxygenase | 3alpha,7alpha,24(S)-trihydroxy-5beta-cholestan-27-al + H+ + NADPH + O2 → 3,7,24THCA + H2O + NADP+ | system | 1.14.13.15 | - | -
Cholate Coenzyme A Ligase | 3,7,24THCA + ATP + CoA + 2 H+ → 3,7,24THCA-CoA + AMP + H2O + PPi | system | 6.2.1.7 | - | -
Alpha-Methylacyl Coenzyme A Racemase | 3,7,24THCA-CoA → (24R,25R)3alpha,7alpha,24-trihydroxy-5beta-cholestanoyl-CoA | system | 5.1.99.4 | - | -
Cholestanetriol 26-Monooxygenase | cholesterol + H+ + NADPH + O2 → 27-hydroxycholesterol + H2O + NADP+ | system | 1.14.13.15 | - | -
25/26-Hydroxycholesterol 7Alpha-Hydroxylase | 27-hydroxycholesterol + H+ + NADPH + O2 → cholest-5-ene-3beta,7alpha,27-triol + H2O + NADP+ | system | 1.14.13.100 | - | -
Cholest-5-Ene-3Beta, 7Alpha-Diol 3Beta-Dehydrogenase | cholest-5-ene-3beta,7alpha,27-triol + NAD+ → 4-cholesten-7alpha,27-diol-3-one + H+ + NADH | system | 1.1.1.181 | - | -
HMR_1800 | cholest-5-ene-3beta,7alpha,27-triol + NADPH + O2 → 3beta,7alpha-dihydroxy-5-cholestenoate + H+ + H2O + NADP+ | system | 1.14.13.15 | - | -
HMR_1796 | 3beta,7alpha-dihydroxy-5-cholestenoate + NAD+ → 7alpha-hydroxy-3-oxo-4-cholestenoic acid + H+ + NADH | system | 1.14.13.15 | - | -
HMR_1776 | cholesterol + H+ + NADPH + O2 → 25-hydroxycholesterol + H2O + NADP+ | system | 1.14.99.38 | - | -
HMR_1777 | 25-hydroxycholesterol + H+ + NADPH + O2 → cholest-5-ene-3beta,7alpha,25-triol + H2O + NADP+ | system | 1.14.13.100 | - | -
Cholesterol 25-Hydroxylase | cholesterol + H+ + NADPH + O2 → 20-hydroxycholesterol + H2O + NADP+ | system | 1.14.99.38 | - | -
3Beta-Hydroxy-Delta5-Steroid Dehydrogenase | 20-hydroxycholesterol + NAD+ → 7alpha-hydroxycholest-4-en-3-one + H+ + NADH | system | 1.1.1.145, 5.3.3.1 | - | -
HMR_1784 | cholesterol + H+ + NADPH + O2 → 26-hydroxycholesterol + H2O + NADP+ | system | 1.14.99.38 | - | -
HMR_1790 | 26-hydroxycholesterol + NAD+ → 3beta-hydroxy-5-cholestenal + H+ + NADH | system | 1.14.13.15 | - | -
HMR_1792 | 3beta-hydroxy-5-cholestenal + H+ + NADPH + O2 → 3beta-hydroxy-5-cholestene-27-oate + H2O + NADP+ | system | 1.14.13.15 | - | -
HMR_1794 | 3beta-hydroxy-5-cholestene-27-oate + H+ + NADPH + O2 → 3beta,7alpha-dihydroxy-5-cholestenoate + H2O + NADP+ | system | 1.14.13.15 | - | -
HMR_1797 | 26-hydroxycholesterol + H+ + NADPH + O2 → cholest-5-ene-3beta,7alpha,27-triol + H2O + NADP+ | system | 1.14.13.- | - | -
HMR_1846 | glycolithocholate + PAPS → H+ + PAP + sulfoglycolithocholate | system | 2.8.2.14 | - | -
HMR_3908 | cysteine + O2 → 3-sulfinoalanine | system | 1.13.11.20 | - | -
HMR_3910 | 3-sulfinoalanine → CO2 + hypotaurine | system | 4.1.1.15, 4.1.1.29 | - | -
HMR_4679 | cysteamine + O2 ⇌ hypotaurine | system | 1.13.11.19 | - | -
HMR_8063 | 2 3-sulfinoalanine + O2 → 2 L-cysteate | system | - | - | -
HMR_8065 | L-cysteate → CO2 + taurine | system | 4.1.1.15, 4.1.1.29 | - | -

Subsystem: Bile acid biosynthesis